651822.3 (emmamglass/ProbioticsAndWomensHealth): Tryptophan metabolism
Organism: Fretibacterium fastidiosum
7 reactions and 7 genes.
The model file names no subsystems; reactions are grouped by the subsystem or pathway that their identifiers have in BiGG, VMH, KEGG or MetaCyc, so a group may be only a fragment of its pathway.
The model names genes by KEGG entries, such as sob:CSE16_14655. These are probably homologs, not this organism's own genes.

1. 2-Amino-3-carboxymuconate semialdehyde carboxy-lyase (rxn03003_c), EC 4.1.1.45
   2-Amino-3-carboxymuconate semialdehyde + H+ -> 2-Aminomuconate semialdehyde + CO2  (cytosol)
   Genes: sob:CSE16_14655

2. Indole Acetamide Hydrolase (rxn38702_c), EC 3.5.1.4
   Indole-3-acetamide + H2O -> Indoleacetate + NH3  (cytosol)
   Genes: lagg:B0E33_10030 or est:DN752_21550 or mvq:MYVA_1393

3. Arylformamidase (rxn34212_c), EC 3.5.1.9
   N-Formylkynurenine + H2O <-> L-Kynurenine + Formate + H+  (cytosol)
   Genes: bko:CKF48_05735

4. Aryl-formylamine amidohydrolase (rxn03362_c), EC 3.5.1.9
   5-Hydroxy-N-formylkynurenine + H2O <-> 5-Hydroxykynurenine + Formate + H+  (cytosol)
   Genes: bko:CKF48_05735

5. N-Formylanthranilate amidohydrolase (rxn00729_c), EC 3.5.1.9
   Formylanthranilate + H2O <-> Formate + H+ + Anthranilate  (cytosol)
   Genes: bko:CKF48_05735

6. 2-Aminomuconate Aminohydrolase (rxn02743_c), EC 3.5.99.5
   o-Aminomuconate + H2O -> 4-Oxalocrotonate + NH3  (cytosol)
   Genes: sufl:FIL70_14010

7. Acetyl-CoA:aralkylamine N-acetyltransferase (rxn02084_c), EC 2.3.1.87
   Serotonin + Acetyl-CoA -> N-Acetylserotonin + CoA + H+  (cytosol)
   Genes: sff:FOB90_08355

Genes: sob:CSE16_14655, lagg:B0E33_10030, est:DN752_21550, mvq:MYVA_1393, bko:CKF48_05735, sufl:FIL70_14010, sff:FOB90_08355